# Steroid degradation - Mycobacterium tuberculosis BT2
KEGG pathway mtuu00984
Organism: Mycobacterium tuberculosis BT2 (Prokaryotes > Bacteria > Actinomycetota > Mycobacterium)
The steps and any description are KEGG's general ones. This genome's genes are matched to them by orthology.
Class: Metabolism > Xenobiotics biodegradation and metabolism

Reactions
Cholesterol => Cholest-4-en-3-one. Cholesterol + Oxygen <=> Cholest-4-en-3-one + Hydrogen peroxide (R01459, EC 1.1.3.6). Catalysed by cholesterol oxidase: choD (HKBT2_3607).
Cholest-4-en-3-one => Delta4-Dafachronic acid. Cholest-4-en-3-one + 6 Reduced ferredoxin + 6 H+ + 3 Oxygen <=> Delta4-Dafachronic acid + 6 Oxidized ferredoxin + 4 H2O (R11357, EC 1.14.15.29). Catalysed by cholest-4-en-3-one 26-monooxygenase: cyp125 (HKBT2_3755).
Androstenedione => Androsta-1,4-diene-3,17-dione. Androstenedione + Acceptor <=> Androsta-1,4-diene-3,17-dione + Reduced acceptor (R09884, EC 1.3.99.4). Catalysed by 3-oxosteroid 1-dehydrogenase: HKBT2_3747.
Androsta-1,4-diene-3,17-dione => 9alpha-Hydroxyandrosta-1,4-diene-3,17-dione. Androsta-1,4-diene-3,17-dione + 2 Reduced ferredoxin + 2 H+ + Oxygen <=> 9alpha-Hydroxyandrosta-1,4-diene-3,17-dione + 2 Oxidized ferredoxin + H2O (R09860, EC 1.14.15.30). Catalysed by 3-ketosteroid 9alpha-monooxygenase subunit A: HKBT2_3736; 3-ketosteroid 9alpha-monooxygenase subunit B: hmp (HKBT2_3782).
3-Hydroxy-9,10-secoandrosta-1,3,5(10)-triene-9,17-dione => 3,4-Dihydroxy-9,10-secoandrosta-1,3,5(10)-triene-9,17-dione. 3-Hydroxy-9,10-secoandrosta-1,3,5(10)-triene-9,17-dione + Reduced FMN + Oxygen <=> 3,4-Dihydroxy-9,10-secoandrosta-1,3,5(10)-triene-9,17-dione + FMN + H2O (R09819, EC 1.14.14.12). Catalysed by 3-hydroxy-9,10-secoandrosta-1,3,5(10)-triene-9,17-dione monooxygenase: HKBT2_3781; 3-hydroxy-9,10-secoandrosta-1,3,5(10)-triene-9,17-dione monooxygenase reductase component: HKBT2_3778.
3,4-Dihydroxy-9,10-secoandrosta-1,3,5(10)-triene-9,17-dione => 3-Hydroxy-5,9,17-trioxo-4,5:9,10-disecoandrosta-1(10),2-dien-4-oate. 3,4-Dihydroxy-9,10-secoandrosta-1,3,5(10)-triene-9,17-dione + Oxygen <=> 3-Hydroxy-5,9,17-trioxo-4,5:9,10-disecoandrosta-1(10),2-dien-4-oate (R04597, EC 1.13.11.25). Catalysed by 3,4-dihydroxy-9,10-secoandrosta-1,3,5(10)-triene-9,17-dione 4,5-dioxygenase: bphC (HKBT2_3779).
3-Hydroxy-5,9,17-trioxo-4,5:9,10-disecoandrosta-1(10),2-dien-4-oate => 3-[(3aS,4S,7aS)-7a-Methyl-1,5-dioxo-octahydro-1H-inden-4-yl]propanoate. 3-Hydroxy-5,9,17-trioxo-4,5:9,10-disecoandrosta-1(10),2-dien-4-oate + H2O <=> 3-[(3aS,4S,7aS)-7a-Methyl-1,5-dioxo-octahydro-1H-inden-4-yl]propanoate + (2Z,4Z)-2-Hydroxyhexa-2,4-dienoate (R09883, EC 3.7.1.17). Catalysed by 4,5:9,10-diseco-3-hydroxy-5,9,17-trioxoandrosta-1(10),2-diene-4-oate hydrolase: bphD (HKBT2_3780).
3-[(3aS,4S,7aS)-7a-Methyl-1,5-dioxo-octahydro-1H-inden-4-yl]propanoate => 3-[(3aS,4S,7aS)-7a-Methyl-1,5-dioxo-octahydro-1H-inden-4-yl]propanoyl-CoA. ATP + 3-[(3aS,4S,7aS)-7a-Methyl-1,5-dioxo-octahydro-1H-inden-4-yl]propanoate + CoA <=> AMP + Diphosphate + 3-[(3aS,4S,7aS)-7a-Methyl-1,5-dioxo-octahydro-1H-inden-4-yl]propanoyl-CoA (R10769, EC 6.2.1.41). Catalysed by HIP---CoA ligase: fadD3 (HKBT2_3771).
Cholest-4-en-3-one => (25R)-3-Oxocholest-4-en-26-oate. Cholest-4-en-3-one + 6 Reduced [2Fe-2S] ferredoxin + 3 Oxygen <=> (25R)-3-Oxocholest-4-en-26-oate + 6 Oxidized [2Fe-2S] ferredoxin + 4 H2O (R11361, EC 1.14.15.28). Catalysed by cholest-4-en-3-one 26-monooxygenase: cyp142 (HKBT2_3728).
Cholesterol => Cholest-4-en-3-one. Cholesterol + NAD+ <=> Cholest-4-en-3-one + NADH + H+ (R09920, EC 1.1.1.145, 5.3.3.1). Catalysed by 3beta-hydroxy-Delta5-steroid dehydrogenase / steroid Delta-isomerase: HKBT2_1178.
5alpha-Androstane-3,17-dione => Androstenedione. 5alpha-Androstane-3,17-dione + Acceptor <=> Androstenedione + Reduced acceptor (R01834, EC 1.3.99.5). Catalysed by 3-oxo-5alpha-steroid 4-dehydrogenase: HKBT2_1914.
5-Androstene-3,17-dione <=> Androstenedione (R09955, EC 5.3.3.1). Catalysed by steroid Delta-isomerase: HKBT2_0800.
